One subsystem of KBase model GCF_000015445.1, a genome-scale metabolic model of Bartonella bacilliformis KC583: 26 reactions and 24 genes.
The model file names no subsystems; reactions are grouped by the subsystem or pathway that their identifiers have in BiGG, VMH, KEGG or MetaCyc, so a group may be only a fragment of its pathway.

1. ATP:CMP phosphotransferase, EC 2.7.4.14, 2.7.4.25
   ATP + CMP + H+ <=> ADP + CDP  (cytosol)
   Genes: cmk [BARBAKC583_RS06345]

2. 2'-Deoxycytidine diphosphate:oxidized-thioredoxin 2'-oxidoreductase, EC 1.17.4.1
   CDP + trdrd => H2O + dCDP + trdox  (cytosol)
   Genes: nrdE [BARBAKC583_RS01705] and nrdI [BARBAKC583_RS01700] and nrdF [BARBAKC583_RS01710]

3. ATP:dCDP phosphotransferase, EC 2.7.4.6
   ATP + dCDP <=> ADP + dCTP  (cytosol)
   Genes: ndk [BARBAKC583_RS02485]

4. dCTP aminohydrolase, EC 3.5.4.13
   H2O + H+ + dCTP => NH3 + dUTP  (cytosol)
   Genes: BARBAKC583_RS05850

5. ATP:dUDP phosphotransferase, EC 2.7.4.6
   ATP + dUDP <=> ADP + dUTP  (cytosol)
   Genes: ndk [BARBAKC583_RS02485]

6. dUTP nucleotidohydrolase, EC 3.6.1.19, 3.6.1.23
   H2O + dUTP => PPi + 2 H+ + dUMP  (cytosol)
   Genes: dut [BARBAKC583_RS00875]

7. 5,10-Methylenetetrahydrofolate:dUMP C-methyltransferase, EC 2.1.1.45
   5-10-Methylenetetrahydrofolate + dUMP => dTMP + Dihydrofolate  (cytosol)
   Genes: BARBAKC583_RS04480

8. ATP:dTMP phosphotransferase, EC 2.7.4.12, 2.7.4.13, 2.7.4.9
   ATP + H+ + dTMP <=> ADP + dTDP  (cytosol)
   Genes: tmk [BARBAKC583_RS04015]

9. ATP:dTDP phosphotransferase, EC 2.7.4.6
   ATP + dTDP <=> ADP + TTP  (cytosol)
   Genes: ndk [BARBAKC583_RS02485]

10. ATP:dCMP phosphotransferase, EC 2.7.4.14, 2.7.4.25
   ATP + H+ + dCMP <=> ADP + dCDP  (cytosol)
   Genes: cmk [BARBAKC583_RS06345]

11. NADPH:oxidized-thioredoxin oxidoreductase, EC 1.6.4.5, 1.8.1.9
   NADPH + H+ + trdox <=> NADP + trdrd  (cytosol)
   Genes: trxB [BARBAKC583_RS04735]

12. 2'-Deoxyuridine 5'-diphosphate:oxidized-thioredoxin 2'-oxidoreductase, EC 1.17.4.1
   UDP + trdrd => H2O + dUDP + trdox  (cytosol)
   Genes: nrdE [BARBAKC583_RS01705] and nrdI [BARBAKC583_RS01700] and nrdF [BARBAKC583_RS01710]

13. ATP:CDP phosphotransferase, EC 2.7.4.6
   ATP + CDP <=> ADP + CTP  (cytosol)
   Genes: ndk [BARBAKC583_RS02485]

14. UTP:ammonia ligase(ADP-forming), EC 6.3.4.2
   ATP + NH3 + UTP <=> ADP + Phosphate + CTP + 2 H+  (cytosol)
   Genes: BARBAKC583_RS02550

15. CTP aminohydrolase, EC 3.5.4.13
   H2O + CTP + H+ => NH3 + UTP  (cytosol)
   Genes: BARBAKC583_RS05850

16. UTP:L-glutamine amido-ligase (ADP-forming), EC 6.3.4.2
   H2O + ATP + L-Glutamine + UTP => ADP + Phosphate + L-Glutamate + CTP + 2 H+  (cytosol)
   Genes: BARBAKC583_RS02550

17. ATP:UDP phosphotransferase, EC 2.7.4.6
   ATP + UDP <=> ADP + UTP  (cytosol)
   Genes: ndk [BARBAKC583_RS02485]

18. Orotidine-5'-phosphate:diphosphate phospho-alpha-D-ribosyl-transferase, EC 2.4.2.10
   PRPP + Orotate => PPi + H+ + Orotidylic acid  (cytosol)
   Genes: pyrE [BARBAKC583_RS02260]

19. orotidine-5'-phosphate carboxy-lyase (UMP-forming), EC 4.1.1.23
   H+ + Orotidylic acid => CO2 + UMP  (cytosol)
   Genes: pyrF [BARBAKC583_RS05070]

20. ATP:UMP phosphotransferase, EC 2.7.4.14, 2.7.4.22, 2.7.4.4
   ATP + H+ + UMP => ADP + UDP  (cytosol)

21. (S)-Dihydroorotate amidohydrolase, EC 3.5.2.3
   H2O + S-Dihydroorotate <=> H+ + N-Carbamoyl-L-aspartate  (cytosol)
   Genes: BARBAKC583_RS04105 and BARBAKC583_RS02315

22. ITP:cytidine 5'-phosphotransferase, EC 2.7.1.48
   ITP + Cytidine <=> CMP + H+ + IDP  (cytosol)
   Genes: cmk [BARBAKC583_RS06345]

23. uracil hydro-lyase (adding D-ribose 5-phosphate;pseudouridine-5'-phosphate-forming), EC 3.2.-.-, 4.2.1.70
   Uracil + ribose-5-phosphate => H2O + Pseudouridine 5'-phosphate  (cytosol)
   Genes: (truA [BARBAKC583_RS06430] and BARBAKC583_RS05900 and truB [BARBAKC583_RS06115]) or (BARBAKC583_RS03545 and BARBAKC583_RS01395)

24. P1,P4-bis(5'-uridyl)-tetraphosphate uridylohydrolase, EC 3.6.1.17
   H2O + UppppU => UTP + H+ + UMP  (cytosol)
   Genes: BARBAKC583_RS02785

25. hydrogen-carbonate:L-glutamine amido-ligase (ADP-forming, carbamate-phosphorylating), EC 6.3.5.5
   H2O + 2 ATP + L-Glutamine + H2CO3 => 2 ADP + Phosphate + L-Glutamate + 2 H+ + Carbamoylphosphate  (cytosol)
   Genes: carB [BARBAKC583_RS04715] and carA [BARBAKC583_RS04700]

26. Carbamoyl-phosphate:L-aspartate carbamoyltransferase, EC 2.1.3.2
   L-Aspartate + Carbamoylphosphate => Phosphate + H+ + N-Carbamoyl-L-aspartate  (cytosol)
   Genes: BARBAKC583_RS04100

Subsystem: Pyrimidine metabolism